Pathway: Arginine and proline metabolism - Wolbachia endosymbiont of Cimex lectularius
KEGG pathway wcl00330
Organism: Wolbachia endosymbiont of Cimex lectularius (Prokaryotes > Bacteria > Alphaproteobacteria > Wolbachia)
Projected from a reference pathway through KEGG orthologs, so not all of it need apply to this organism.
Class: Metabolism > Amino acid metabolism

Proline degradation, proline => glutamate (module M00970, complete in this genome):
Step 1: L-Proline => (S)-1-Pyrroline-5-carboxylate. L-Proline + Quinone <=> (S)-1-Pyrroline-5-carboxylate + Hydroquinone (R01253, EC 1.5.5.2). Catalysed by RHH-type transcriptional regulator, proline utilization regulon repressor / proline dehydrogenase / delta 1-pyrroline-5-carboxylate dehydrogenase: putA (WCLE_001210).
Step 2: (S)-1-Pyrroline-5-carboxylate <=> L-Glutamate 5-semialdehyde. L-Glutamate 5-semialdehyde <=> (S)-1-Pyrroline-5-carboxylate + H2O (R03314). Non-enzymatic.
Step 3: L-Glutamate 5-semialdehyde => L-Glutamate. L-Glutamate 5-semialdehyde + NADP+ + H2O <=> L-Glutamate + NADPH + H+ (R13148, EC 1.2.1.88). Catalysed by RHH-type transcriptional regulator, proline utilization regulon repressor / proline dehydrogenase / delta 1-pyrroline-5-carboxylate dehydrogenase: putA.

Further reactions:
L-Glutamate 5-semialdehyde => L-Glutamate. L-Glutamate 5-semialdehyde + NAD+ + H2O <=> L-Glutamate + NADH + H+ (R00245, EC 1.2.1.88). Catalysed by RHH-type transcriptional regulator, proline utilization regulon repressor / proline dehydrogenase / delta 1-pyrroline-5-carboxylate dehydrogenase: putA.
(S)-1-Pyrroline-5-carboxylate => L-Glutamate. (S)-1-Pyrroline-5-carboxylate + NAD+ + 2 H2O <=> L-Glutamate + NADH + H+ (R00707, EC 1.2.1.88). Catalysed by RHH-type transcriptional regulator, proline utilization regulon repressor / proline dehydrogenase / delta 1-pyrroline-5-carboxylate dehydrogenase: putA.
L-4-Hydroxyglutamate semialdehyde => L-erythro-4-Hydroxyglutamate. L-erythro-4-Hydroxyglutamate + NADH + H+ <=> L-4-Hydroxyglutamate semialdehyde + NAD+ + H2O (R05051, EC 1.2.1.88). Catalysed by RHH-type transcriptional regulator, proline utilization regulon repressor / proline dehydrogenase / delta 1-pyrroline-5-carboxylate dehydrogenase: putA.
L-erythro-4-Hydroxyglutamate => (4R)-4-Hydroxy-2-oxoglutarate. L-erythro-4-Hydroxyglutamate + 2-Oxoglutarate <=> (4R)-4-Hydroxy-2-oxoglutarate + L-Glutamate (R05052, EC 2.6.1.1). Catalysed by aspartate aminotransferase: aspB (WCLE_006350).
L-1-Pyrroline-3-hydroxy-5-carboxylate => L-erythro-4-Hydroxyglutamate. L-1-Pyrroline-3-hydroxy-5-carboxylate + NAD+ + 2 H2O <=> L-erythro-4-Hydroxyglutamate + NADH + H+ (R04444, EC 1.2.1.88). Catalysed by RHH-type transcriptional regulator, proline utilization regulon repressor / proline dehydrogenase / delta 1-pyrroline-5-carboxylate dehydrogenase: putA.
L-1-Pyrroline-3-hydroxy-5-carboxylate => L-erythro-4-Hydroxyglutamate. L-1-Pyrroline-3-hydroxy-5-carboxylate + NADP+ + 2 H2O <=> L-erythro-4-Hydroxyglutamate + NADPH + H+ (R04445, EC 1.2.1.88). Catalysed by RHH-type transcriptional regulator, proline utilization regulon repressor / proline dehydrogenase / delta 1-pyrroline-5-carboxylate dehydrogenase: putA.

Modules complete in this genome:
Proline degradation, proline => glutamate (M00970)
